SRR9219993.asm1 (Gibbons-Lab/2021_microbiome_course_data): Cell Envelope Biosynthesis, Cellulose Metabolism
Organism: an organism or community that the file does not name
3 reactions and 5 genes.
The model file names no subsystems; reactions are grouped by the subsystem or pathway that their identifiers have in BiGG, VMH, KEGG or MetaCyc, so a group may be only a fragment of its pathway.

reaction | equation | compartment | EC | gene rule | PMID
Cellulose synthase  UDP forming | H2O [cytosol] + 4 UDPglucose [cytosol] => Cellulose (n=4 repeating units) [periplasm] + 4 H+ [cytosol] + 4 UDP [cytosol] | several | - | k141_2963_10 and k141_2963_7 and k141_2963_8 | -
Endo 1 4 D glucanase cellolose | Cellulose (n=4 repeating units) + H2O => 2 Cellobiose | periplasm | - | k141_2963_9 | -
Beta glucosidase  periplasmic | Cellobiose + H2O => 2 D-Glucose | periplasm | - | k141_1323_7 | -